One subsystem of Lactobacillus rhamnosus PEL5 (Tjmoutinho/Lactobacillus), a genome-scale metabolic model of Lacticaseibacillus rhamnosus: 8 reactions and 6 genes.
The model file names no subsystems; reactions are grouped by the subsystem or pathway that their identifiers have in BiGG, VMH, KEGG or MetaCyc, so a group may be only a fragment of its pathway.

- 2-Oxoglutarate + N-acetyl-LL-2,6-diaminopimelate <=> L-Glutamate + L-2-Acetamido-6-oxopimelate in the cytosol. Acetyl-L,L-diaminopimelate aminotransferase (EC 2.6.1.-), encoded by 1457395_._3_._peg_._2741 or 1457395_._3_._peg_._2896.
- H2O + Acetyl-CoA + tetrahydrodipicolinate <=> CoA + L-2-Acetamido-6-oxopimelate in the cytosol. Acetyl-CoA:L-2,3,4,5-tetrahydrodipicolinate N2-acetyltransferase (EC 2.3.1.89), encoded by 1457395_._3_._peg_._647.
- H2O + N-acetyl-LL-2,6-diaminopimelate <=> Acetate + LL-2,6-Diaminopimelate in the cytosol. N6-Acetyl-LL-2,6-diaminoheptanedioate amidohydrolase (EC 3.5.1.47), encoded by 1457395_._3_._peg_._648.
- LL-2,6-Diaminopimelate <=> meso-2,6-Diaminopimelate in the cytosol. LL-2,6-Diaminoheptanedioate 2-epimerase (EC 5.1.1.7), encoded by 1457395_._3_._peg_._643.
- H+ + meso-2,6-Diaminopimelate <=> CO2 + L-Lysine in the cytosol. meso-2,6-diaminoheptanedioate carboxy-lyase (L-lysine-forming) (EC 4.1.1.20), encoded by 1457395_._3_._peg_._646.
- ATP + meso-2,6-Diaminopimelate + UDP-N-acetylmuramoyl-L-alanyl-D-glutamate => ADP + Phosphate + H+ + UDP-N-acetylmuramoyl-L-alanyl-D-gamma-glutamyl-meso-2-6-diaminopimelate in the cytosol. UDP-N-acetylmuramoyl-L-alanyl-D-glutamate:(L)-meso-2,6-diaminoheptanedioate gamma-ligase (ADP-forming) (EC 6.3.2.13), no gene assigned.
- ATP + Ala-Ala + UDP-N-acetylmuramoyl-L-alanyl-D-gamma-glutamyl-meso-2-6-diaminopimelate => ADP + Phosphate + H+ + UDP-N-acetylmuramoyl-L-alanyl-D-glutamyl-6-carboxy-L-lysyl-D-alanyl- D-alanine in the cytosol. UDP-N-acetylmuramoyl-L-alanyl-D-glutamyl-meso-2,6-diaminoheptanedioate:D-alanyl-D-alanine ligase(ADP-forming) (EC 6.3.2.10, 6.3.2.15), no gene assigned.
- L-2-Amino-6-oxopimelate => H2O + H+ + tetrahydrodipicolinate in the cytosol. rxn03012 (EC 3.5.99.-), no gene assigned.

Genes: 1457395_._3_._peg_._2741, 1457395_._3_._peg_._2896, 1457395_._3_._peg_._647, 1457395_._3_._peg_._643, 1457395_._3_._peg_._648, 1457395_._3_._peg_._646

Subsystem: Lysine biosynthesis